One subsystem of AGORA2 Escherichia coli 536, a genome-scale metabolic model of Escherichia coli 536, version 2.01: 5 reactions and 5 genes.

1. Dimethylallyltranstransferase, EC 2.5.1.1
   Dimethylallyl diphosphate + Isopentenyl diphosphate -> Geranyl diphosphate + Diphosphate  (cytosol)
   Genes: ECP_RS16695 and unknown genes and (ECP_RS02400 or WP_000347227.1)

2. Geranyltranstransferase, EC 2.5.1.10
   Geranyl diphosphate + Isopentenyl diphosphate -> Farnesyl diphosphate + Diphosphate  (cytosol)
   Genes: unknown genes and ECP_RS16695 and (WP_000347227.1 or ECP_RS02400)) or (ECP_RS02400 or WP_000347227.1)

3. Farnesyltranstransferase, EC 2.5.1.29
   Farnesyl diphosphate + Isopentenyl diphosphate -> 2-trans,6-trans,10-trans-geranylgeranyl diphosphate(3-) + Diphosphate  (cytosol)
   Genes: ECP_RS16695

4. Farnesyltranstransferase (Trans, Trans, Cis-Geranylgeranyl Diphosphate-Generating), EC 2.5.1.-
   Farnesyl diphosphate + Isopentenyl diphosphate -> Diphosphate + trans,trans,cis-Geranylgeranyl diphosphate  (cytosol)
   Genes: ECP_RS00915

5. Squalene epoxidase (nad[c])
   proton + Nicotinamide adenine dinucleotide - reduced + O2 + squalene -> (S)-2,3-epoxysqualene + Water + Nicotinamide adenine dinucleotide  (cytosol)
   Genes: WP_001298417.1

Genes: ECP_RS16695, ECP_RS02400, WP_000347227.1, ECP_RS00915, WP_001298417.1

Subsystem: Cholesterol metabolism